# Cardiolipin Biosynthesis CL(i-16:0/17:0/i-22:0/24:0) (SMP0238004)

Organism: Homo sapiens
Category: Metabolite Pathway / Metabolic

## Description
Cardiolipin (CL) is an important component of the inner mitochondrial membrane where it constitutes about 20% of the total lipid composition. It is essential for the optimal function of numerous enzymes that are involved in mitochondrial energy metabolism (Wikipedia). Cardiolipin biosynthesis occurs mainly in the mitochondria, but there also exists an alternative synthesis route for CDP-diacylglycerol that takes place in the endoplasmic reticulum. This second route may supplement this pathway. All membrane-localized enzymes are coloured dark green in the image. First, dihydroxyacetone phosphate (or glycerone phosphate) from glycolysis is used by the cytosolic enzyme glycerol-3-phosphate dehydrogenase [NAD(+)] to synthesize sn-glycerol 3-phosphate. Second, the mitochondrial outer membrane enzyme glycerol-3-phosphate acyltransferase esterifies an acyl-group to the sn-1 position of sn-glycerol 3-phosphate to form 1-acyl-sn-glycerol 3-phosphate (lysophosphatidic acid or LPA). Third, the enzyme 1-acyl-sn-glycerol-3-phosphate acyltransferase converts LPA into phosphatidic acid (PA or 1,2-diacyl-sn-glycerol 3-phosphate) by esterifying an acyl-group to the sn-2 position of the glycerol backbone. PA is then transferred to the inner mitochondrial membrane to continue cardiolipin synthesis. Fourth, magnesium-dependent phosphatidate cytidylyltransferase catalyzes the conversion of PA into CDP-diacylglycerol. Fifth, CDP-diacylglycerol--glycerol-3-phosphate 3-phosphatidyltransferase synthesizes phosphatidylglycerophosphate (PGP). Sixth, phosphatidylglycerophosphatase and protein-tyrosine phosphatase dephosphorylates PGP to form phosphatidylglycerol (PG). Last, cardiolipin synthase catalyzes the synthesis of cardiolipin by transferring a phosphatidyl group from a second CDP-diacylglycerol to PG. It requires a divalent metal cation cofactor.

## Reactions among these elements
1. Dihydroxyacetone phosphate + NADH => Glycerol 3-phosphate + NAD; catalysed by Glycerol-3-phosphate dehydrogenase [NAD(+)], cytoplasmic (GPD1)

## Proteins
Glycerol-3-phosphate dehydrogenase [NAD(+)], cytoplasmic (GPD1, P21695); 1-Acyl-sn-glycerol-3-phosphate acyltransferase epsilon (AGPAT5, Q9NUQ2); Phosphatidate cytidylyltransferase 2 (CDS2, O95674); CDP-diacylglycerol--glycerol-3-phosphate 3-phosphatidyltransferase, mitochondrial (PGS1, Q32NB8); Phosphatidylglycerophosphatase and protein-tyrosine phosphatase 1 (PTPMT1, Q8WUK0); Cardiolipin synthase (CRLS1, Q9UJA2); Glycerol-3-phosphate acyltransferase

## Genes in the diagram
GPAM

## Metabolites
Coenzyme A; Cytidine monophosphate; Cytidine triphosphate; Dihydroxyacetone phosphate; Glycerol 3-phosphate; Heptadecanoyl-CoA; Hydrogen Ion; Isohexadecanoyl-CoA; NAD; NADH; PG(16:0/16:0); Phosphate; Pyrophosphate; Water

## References
PMID 16678169, PMID 21173190, PMID 22409430, PMID 16460752, PMID 24549054, PMID 7772607, PMID 14702039, PMID 17974005